AGORA2 Escherichia coli KTE116: Unassigned
Organism: Escherichia coli KTE116
5 reactions and 8 genes.

1. Propanoate:CoA ligase (AMP-forming) irreversible
   ATP + H+ + Propionate → Propinol adenylate + Diphosphate  (cytosol)
   Genes: WP_000078200.1 or A1Y3_RS22925

2. Propinol Adenylate:Coa Ligase (AMP-Forming) Ec:6.2.1.17 Ec:6.2.1.1
   Propinol adenylate + CoA ⇌ AMP + H+ + Propanoyl-CoA  (cytosol)
   Genes: A1Y3_RS22925 or WP_000078200.1

3. ATP:(R)-Glycerate 3-Phosphotransferase Ec:2.7.1.31
   ATP + D-glycerate → 3-Phospho-D-glycerate + ADP + H+  (cytosol)
   Genes: (WP_001309311.1 or A1Y3_RS18475) or (WP_001302086.1 or A1Y3_RS08175 or A1Y3_RS12130)

4. Isocitrate:NADP+ Oxidoreductase (Decarboxylating) Ec:1.1.1.42
   Isocitrate + NADP+ ⇌ oxalatosuccinate(3-) + H+ + NADPH  (cytosol)
   Genes: A1Y3_RS14685

5. Oxalosuccinate:NADP+ Oxidoreductase (Decarboxylating) Ec:1.1.1.42
   oxalatosuccinate(3-) + H+ → 2-Oxoglutarate + CO2  (cytosol)
   Genes: A1Y3_RS14685